atromentin biosynthesis in an organism or community that the file does not name
Subsystem of gapseq_com (YunliEricHsieh/IMIC), a genome-scale metabolic model of an organism or community that the file does not name. It holds 4 reactions and 43 genes.
The model file names no subsystems; reactions are grouped by the subsystem or pathway that their identifiers have in BiGG, VMH, KEGG or MetaCyc, so a group may be only a fragment of its pathway.

reaction | equation | compartment | EC | gene rule | PMID
L-Tryptophan:2-oxoglutarate aminotransferase | 2-Oxoglutarate-c0 + L-Tryptophan-c0 -> Indolepyruvate-c0 + L-Glutamate-c0 | c 8 | - | - | -
L-Tryptophan:2-oxoglutarate aminotransferase | Indolepyruvate-c0 + L-Glutamate-c0 -> 2-Oxoglutarate-c0 + L-Tryptophan-c0 | c 8 | - | HLX50_04925 | -
5-Hydroxy-L-tryptophan:2-oxoglutarate aminotransferase | 2-Oxoglutarate-c0 + 5-Hydroxy-L-tryptophan-c0 -> 5-Hydroxyindolepyruvate-c0 + L-Glutamate-c0 | c 8 | - | (HLX50_01275 and (HLX50_02025 or HLX50_02140 or HLX50_04245 or HLX50_05355 or HLX50_06070 or HLX50_08055 or HLX50_08315 or HLX50_08810 or HLX50_09540 or HLX50_09770 or HLX50_09775 or HLX50_09810 or HLX50_10420 or HLX50_10870 or HLX50_11865 or HLX50_12035 or HLX50_12590 or HLX50_12600 or HLX50_12605 or HLX50_12615 or HLX50_12620 or HLX50_12630 or HLX50_12875 or HLX50_12880 or HLX50_16200 or HLX50_18945 or HLX50_19225 or HLX50_20600 or HLX50_20680 or HLX50_20705 or HLX50_22920 or HLX50_24185 or HLX50_24845) and (HLX50_04175 or HLX50_10145 or HLX50_21100) and HLX50_04790 and HLX50_12595 and HLX50_20985) or HLX50_10275 | -
5-Hydroxy-L-tryptophan:2-oxoglutarate aminotransferase | 5-Hydroxyindolepyruvate-c0 + L-Glutamate-c0 -> 2-Oxoglutarate-c0 + 5-Hydroxy-L-tryptophan-c0 | c 8 | - | HLX50_19445 | -